Inositol phosphate metabolism in Escherichia coli OK1180
Subsystem of AGORA2 Escherichia coli OK1180, a genome-scale metabolic model of Escherichia coli OK1180, version 2.01. It holds 3 reactions and 1 gene.

1. Myo-Inositol 1-Phosphatase, EC 3.1.3.25
   H2O + 1D-myo-inositol 1-phosphate(2-) => myo-inositol + phosphate  (cytosol)
   Genes: ECOK1180_RS09065

2. Myo-Inositol 3-Phosphatase, EC 3.1.3.25
   H2O + 1D-myo-inositol 3-phosphate(2-) => myo-inositol + phosphate  (cytosol)
   Genes: ECOK1180_RS09065

3. Myo-Inositol 4-Phosphatase, EC 3.1.3.25
   H2O + 1D-myo-inositol 4-phosphate(2-) => myo-inositol + phosphate  (cytosol)
   Genes: ECOK1180_RS09065